ATLASmodel_new (apachecolab/GEM-Generation-Pipeline): Reactions with no subsystem (part 419 of 453)
Organism: an organism or community that the file does not name
133845 reactions.

122662. R124874
   8,11,14-Eicosatrienoyl-CoA + Fe(III)dicitrate <=> Citrate + (3S)-Citryl-CoA + (8Z,11Z,14Z)-Icosatrienoic acid

122663. R124897
   3-Hydroxy-2-methylpropanoyl-CoA + Fe(III)dicitrate <=> Citrate + (3S)-Citryl-CoA + 3-Hydroxy-2-methylpropanoate

122664. R123102
   3-Hydroxy-2-methylpropanoate + 3-(Methylthio)propanoyl-CoA <=> 3-Hydroxy-2-methylpropanoyl-CoA + 3-(Methylthio)propanoate

122665. R123106
   3-Hydroxy-2-methylpropanoate + Octanoyl-CoA <=> 3-Hydroxy-2-methylpropanoyl-CoA + Octanoic acid

122666. R123108
   3-Hydroxy-2-methylpropanoate + Eicosanoyl-CoA <=> 3-Hydroxy-2-methylpropanoyl-CoA + Icosanoic acid

122667. R123113
   3-Hydroxy-2-methylpropanoate + Tetradecanoyl-CoA <=> 3-Hydroxy-2-methylpropanoyl-CoA + Tetradecanoic acid

122668. R123114
   3-Hydroxy-2-methylpropanoyl-CoA + 3-Methylbutanoic acid <=> 3-Hydroxy-2-methylpropanoate + 3-Methylbutanoyl-CoA

122669. R123115
   3-Hydroxy-2-methylpropanoate + gamma-Linolenoyl-CoA <=> 3-Hydroxy-2-methylpropanoyl-CoA + (6Z,9Z,12Z)-Octadecatrienoic acid

122670. R123116
   2-Succinylbenzoate + 3-Hydroxy-2-methylpropanoyl-CoA <=> 3-Hydroxy-2-methylpropanoate + 2-Succinylbenzoyl-CoA

122671. R123117
   3-Hydroxy-2-methylpropanoate + 5-Hydroxypentanoyl-CoA <=> 5-Hydroxypentanoate + 3-Hydroxy-2-methylpropanoyl-CoA

122672. R123254
   Decanoic acid + 5-Hydroxypentanoyl-CoA <=> 5-Hydroxypentanoate + Decanoyl-CoA

122673. R123345
   Hexanoic acid + 5-Hydroxypentanoyl-CoA <=> 5-Hydroxypentanoate + Hexanoyl-CoA

122674. R123646
   Lauroyl-CoA + 5-Hydroxypentanoate <=> Dodecanoic acid + 5-Hydroxypentanoyl-CoA

122675. R123636
   Dodecanoic acid + beta-Phenylalanoyl-CoA <=> Lauroyl-CoA + L-beta-Phenylalanine

122676. R123637
   Dodecanoic acid + 3-Oxodecanoyl-CoA <=> Lauroyl-CoA + 3-Oxodecanoate

122677. R123638
   Dodecanoic acid + (S)-3-Hydroxyoctanoyl-CoA <=> Lauroyl-CoA + 3-Hydroxyoctanoate

122678. R123639
   Dodecanoic acid + 3-Hydroxyisovaleryl-CoA <=> Lauroyl-CoA + 3-Hydroxyisovalerate

122679. R123640
   Dodecanoic acid + (25S)-3-Oxocholest-4-en-26-oyl-CoA <=> Lauroyl-CoA + (25S)-3-Oxocholest-4-en-26-oate

122680. R123641
   Dodecanoic acid + 3-Oxohexanoyl-CoA <=> Lauroyl-CoA + 3-Oxohexanoic acid

122681. R123642
   Lauroyl-CoA + Phenoxyacetate <=> Phenoxyacetyl-CoA + Dodecanoic acid

122682. R123776
   Octanoyl-CoA + Phenoxyacetate <=> Phenoxyacetyl-CoA + Octanoic acid

122683. R123903
   Eicosanoyl-CoA + Phenoxyacetate <=> Phenoxyacetyl-CoA + Icosanoic acid

122684. R123989
   3-Oxohexanoic acid + Phenoxyacetyl-CoA <=> Phenoxyacetate + 3-Oxohexanoyl-CoA

122685. R124037
   Phenoxyacetate + Phenylglyoxylyl-CoA <=> alpha-Oxo-benzeneacetic acid + Phenoxyacetyl-CoA

122686. R123949
   3-Oxohexanoic acid + Phenylglyoxylyl-CoA <=> alpha-Oxo-benzeneacetic acid + 3-Oxohexanoyl-CoA

122687. R124026
   Methylmalonate + Phenylglyoxylyl-CoA <=> (S)-Methylmalonyl-CoA + alpha-Oxo-benzeneacetic acid

122688. R124122
   3-Oxododecanoic acid + Phenylglyoxylyl-CoA <=> alpha-Oxo-benzeneacetic acid + 3-Oxododecanoyl-CoA

122689. R124262
   Chenodeoxycholate + Phenylglyoxylyl-CoA <=> alpha-Oxo-benzeneacetic acid + Chenodeoxycholoyl-CoA

122690. R124377
   2-Methylpropanoate + Phenylglyoxylyl-CoA <=> 2-Methylpropanoyl-CoA + alpha-Oxo-benzeneacetic acid

122691. R124390
   Pimelate + Phenylglyoxylyl-CoA <=> 6-Carboxyhexanoyl-CoA + alpha-Oxo-benzeneacetic acid

122692. R124410
   Dodecanoic acid + Phenylglyoxylyl-CoA <=> Lauroyl-CoA + alpha-Oxo-benzeneacetic acid

122693. R123643
   Dodecanoic acid + 3-Oxododecanoyl-CoA <=> Lauroyl-CoA + 3-Oxododecanoic acid

122694. R123644
   Dodecanoic acid + Chenodeoxycholoyl-CoA <=> Lauroyl-CoA + Chenodeoxycholate

122695. R123645
   Lauroyl-CoA + 2-Succinylbenzoate <=> Dodecanoic acid + 2-Succinylbenzoyl-CoA

122696. R123647
   Dodecanoic acid + 4-Acetamidobutanoyl-CoA <=> Lauroyl-CoA + 4-Acetamidobutanoate

122697. R123648
   Dodecanoic acid + 2-Hydroxyphytanoyl-CoA <=> Lauroyl-CoA + L-2-Hydroxyphytanate

122698. R123649
   Dodecanoic acid + 8,11,14-Eicosatrienoyl-CoA <=> Lauroyl-CoA + (8Z,11Z,14Z)-Icosatrienoic acid

122699. R123650
   Dodecanoic acid + Malonamoyl-CoA <=> Lauroyl-CoA + Monoamide of dicarboxylate

122700. R123652
   Lauroyl-CoA + 3alpha,7alpha-Dihydroxy-5beta-cholestanate <=> Dodecanoic acid + (25R)-3alpha,7alpha-Dihydroxy-5beta-cholestanoyl-CoA

122701. R123226
   Decanoic acid + (25R)-3alpha,7alpha-Dihydroxy-5beta-cholestanoyl-CoA <=> 3alpha,7alpha-Dihydroxy-5beta-cholestanate + Decanoyl-CoA

122702. R123121
   3-Hydroxy-2-methylpropanoate + 3alpha,7alpha-Dihydroxy-5beta-cholestanoyl-CoA <=> 3-Hydroxy-2-methylpropanoyl-CoA + 3alpha,7alpha-Dihydroxy-5beta-cholestanate

122703. R123118
   3-Hydroxy-2-methylpropanoate + 2-Methylbut-2-enoyl-CoA <=> 3-Hydroxy-2-methylpropanoyl-CoA + Tiglic acid

122704. R123119
   3-Hydroxy-2-methylpropanoate + 4-Acetamidobutanoyl-CoA <=> 4-Acetamidobutanoate + 3-Hydroxy-2-methylpropanoyl-CoA

122705. R122011
   Pentanoate + 4-Acetamidobutanoyl-CoA <=> Pentanoyl-CoA + 4-Acetamidobutanoate

122706. R122098
   Citramalate + 4-Acetamidobutanoyl-CoA <=> Citramalyl-CoA + 4-Acetamidobutanoate

122707. R122366
   Propenoyl-CoA + 4-Acetamidobutanoate <=> Acrylic acid + 4-Acetamidobutanoyl-CoA

122708. R122566
   4-Hydroxybutanoic acid + 4-Acetamidobutanoyl-CoA <=> 4-Acetamidobutanoate + 4-Hydroxybutyryl-CoA

122709. R122648
   3-Hydroxypropanoate + 4-Acetamidobutanoyl-CoA <=> 4-Acetamidobutanoate + 3-Hydroxypropionyl-CoA

122710. R122710
   4-Acetamidobutanoyl-CoA + 2-Methylbutyrate <=> 2-Methylbutanoyl-CoA + 4-Acetamidobutanoate

122711. R122780
   Pimelate + 4-Acetamidobutanoyl-CoA <=> 6-Carboxyhexanoyl-CoA + 4-Acetamidobutanoate

122712. R122867
   (R)-2-Hydroxyglutarate + 4-Acetamidobutanoyl-CoA <=> 4-Acetamidobutanoate + 2-Hydroxyglutaryl-CoA

122713. R123256
   Decanoic acid + 4-Acetamidobutanoyl-CoA <=> 4-Acetamidobutanoate + Decanoyl-CoA

122714. R123347
   Hexanoic acid + 4-Acetamidobutanoyl-CoA <=> 4-Acetamidobutanoate + Hexanoyl-CoA

122715. R123781
   4-Acetamidobutanoyl-CoA + Octanoic acid <=> Octanoyl-CoA + 4-Acetamidobutanoate

122716. R123243
   Decanoic acid + Octanoyl-CoA <=> Decanoyl-CoA + Octanoic acid

122717. R123233
   Decanoic acid + Fluoroacetyl-CoA <=> Decanoyl-CoA + Fluoroacetate

122718. R123236
   Decanoic acid + (E)-4-(Trimethylammonio)but-2-enoyl-CoA <=> (E)-4-(Trimethylammonio)but-2-enoate + Decanoyl-CoA

122719. R123327
   Hexanoic acid + (E)-4-(Trimethylammonio)but-2-enoyl-CoA <=> (E)-4-(Trimethylammonio)but-2-enoate + Hexanoyl-CoA

122720. R123610
   3-Oxo acid + (E)-4-(Trimethylammonio)but-2-enoyl-CoA <=> 3-Oxoacyl-CoA + (E)-4-(Trimethylammonio)but-2-enoate

122721. R123609
   3-Oxo acid + 2-Oxoglutaryl-CoA <=> 2-Oxoglutarate + 3-Oxoacyl-CoA

122722. R123613
   3-Oxo acid + Glutaconyl-1-CoA <=> 3-Oxoacyl-CoA + (E)-Glutaconate

122723. R123988
   3-Oxohexanoic acid + Glutaconyl-1-CoA <=> (E)-Glutaconate + 3-Oxohexanoyl-CoA

122724. R124030
   Methylmalonate + Glutaconyl-1-CoA <=> (S)-Methylmalonyl-CoA + (E)-Glutaconate

122725. R124069
   Phenoxyacetate + Glutaconyl-1-CoA <=> (E)-Glutaconate + Phenoxyacetyl-CoA

122726. R124160
   3-Oxododecanoic acid + Glutaconyl-1-CoA <=> (E)-Glutaconate + 3-Oxododecanoyl-CoA

122727. R124203
   Glutaconyl-1-CoA + Icosenoic acid <=> (E)-Glutaconate + Icosenoyl-CoA

122728. R123765
   Octanoyl-CoA + Icosenoic acid <=> Octanoic acid + Icosenoyl-CoA

122729. R123892
   Eicosanoyl-CoA + Icosenoic acid <=> Icosanoic acid + Icosenoyl-CoA

122730. R123969
   3-Oxohexanoyl-CoA + Icosenoic acid <=> 3-Oxohexanoic acid + Icosenoyl-CoA

122731. R124055
   Phenoxyacetyl-CoA + Icosenoic acid <=> Phenoxyacetate + Icosenoyl-CoA

122732. R124142
   3-Oxododecanoyl-CoA + Icosenoic acid <=> 3-Oxododecanoic acid + Icosenoyl-CoA

122733. R124280
   Chenodeoxycholoyl-CoA + Icosenoic acid <=> Chenodeoxycholate + Icosenoyl-CoA

122734. R124332
   Tetradecanoyl-CoA + Icosenoic acid <=> Tetradecanoic acid + Icosenoyl-CoA

122735. R124448
   2-Succinylbenzoate + Icosenoyl-CoA <=> 2-Succinylbenzoyl-CoA + Icosenoic acid

122736. R124509
   5-Hydroxypentanoyl-CoA + Icosenoic acid <=> 5-Hydroxypentanoate + Icosenoyl-CoA

122737. R124555
   3-Methylbutanoic acid + Icosenoyl-CoA <=> 3-Methylbutanoyl-CoA + Icosenoic acid

122738. R124616
   4-Acetamidobutanoyl-CoA + Icosenoic acid <=> 4-Acetamidobutanoate + Icosenoyl-CoA

122739. R124671
   2-Hydroxyphytanoyl-CoA + Icosenoic acid <=> L-2-Hydroxyphytanate + Icosenoyl-CoA

122740. R124714
   gamma-Linolenoyl-CoA + Icosenoic acid <=> (6Z,9Z,12Z)-Octadecatrienoic acid + Icosenoyl-CoA

122741. R124781
   8,11,14-Eicosatrienoyl-CoA + Icosenoic acid <=> (8Z,11Z,14Z)-Icosatrienoic acid + Icosenoyl-CoA

122742. R124822
   2-Methylbut-2-enoyl-CoA + Icosenoic acid <=> Tiglic acid + Icosenoyl-CoA

122743. R124919
   Malonamoyl-CoA + Icosenoic acid <=> Monoamide of dicarboxylate + Icosenoyl-CoA

122744. R124982
   Deoxycholoyl-CoA + Icosenoic acid <=> Deoxycholic acid + Icosenoyl-CoA

122745. R125031
   3alpha,7alpha-Dihydroxy-5beta-cholestanate + Icosenoyl-CoA <=> Icosenoic acid + (25R)-3alpha,7alpha-Dihydroxy-5beta-cholestanoyl-CoA

122746. R125081
   3alpha,7alpha-Dihydroxy-5beta-cholestanoyl-CoA + Icosenoic acid <=> 3alpha,7alpha-Dihydroxy-5beta-cholestanate + Icosenoyl-CoA

122747. R125141
   3alpha,7alpha,12alpha-Trihydroxy-5beta-cholestanoyl-CoA + Icosenoic acid <=> 3alpha,7alpha,12alpha-Trihydroxy-5beta-cholestanoate + Icosenoyl-CoA

122748. R125189
   OPC8-CoA + Icosenoic acid <=> 8-[(1R,2R)-3-Oxo-2-{(Z)-pent-2-enyl}cyclopentyl]octanoate + Icosenoyl-CoA

122749. R125228
   (2S)-2-Methylacyl-CoA + Icosenoic acid <=> 2-Arylpropionate + Icosenoyl-CoA

122750. R125274
   3-Oxodecanoyl-CoA + Icosenoic acid <=> Icosenoyl-CoA + 3-Oxodecanoate

122751. R125313
   (S)-3-Hydroxyoctanoyl-CoA + Icosenoic acid <=> Icosenoyl-CoA + 3-Hydroxyoctanoate

122752. R125376
   (R)-Phenyllactyl-CoA + Icosenoic acid <=> Phenyllactate + Icosenoyl-CoA

122753. R125452
   3-Hydroxyisovaleryl-CoA + Icosenoic acid <=> Icosenoyl-CoA + 3-Hydroxyisovalerate

122754. R125488
   L-erythro-3-Methylmalyl-CoA + Icosenoic acid <=> L-threo-3-Methylmalate + Icosenoyl-CoA

122755. R125523
   2-Methylfumaryl-CoA + Icosenoic acid <=> Mesaconate + Icosenoyl-CoA

122756. R125583
   Adipyl-CoA + Icosenoic acid <=> Adipate + Icosenoyl-CoA

122757. R125620
   Fluoroacetate + Icosenoyl-CoA <=> Icosenoic acid + Fluoroacetyl-CoA

122758. R125663
   Fe(III)dicitrate + Icosenoyl-CoA <=> Citrate + (3S)-Citryl-CoA + Icosenoic acid

122759. R125737
   (9Z,12Z,15Z)-Octadecatrienoyl-CoA + Icosenoic acid <=> (9Z,12Z,15Z)-Octadecatrienoic acid + Icosenoyl-CoA

122760. R125774
   (5Z,8Z,11Z,14Z,17Z)-Icosapentaenoyl-CoA + Icosenoic acid <=> (5Z,8Z,11Z,14Z,17Z)-Icosapentaenoic acid + Icosenoyl-CoA

122761. R125807
   (4Z,7Z,10Z,13Z,16Z,19Z)-Docosahexaenoyl-CoA + Icosenoic acid <=> (4Z,7Z,10Z,13Z,16Z,19Z)-Docosahexaenoic acid + Icosenoyl-CoA

122762. R125849
   Benzoyl acetyl-CoA + Icosenoic acid <=> 3-Oxo-3-phenylpropanoate + Icosenoyl-CoA

122763. R125882
   [(1R)-2,2,3-Trimethyl-5-oxocyclopent-3-enyl]acetyl-CoA + Icosenoic acid <=> 2-Oxo-delta3-4,5,5-trimethylcyclopentenylacetate + Icosenoyl-CoA

122764. R125924
   3-(Methylthio)propanoate + Icosenoyl-CoA <=> Icosenoic acid + 3-(Methylthio)propanoyl-CoA

122765. R125953
   Icosenoic acid + Docosanoyl-CoA <=> Docosanoic acid + Icosenoyl-CoA

122766. R125982
   Erucic acid + Icosenoyl-CoA <=> Icosenoic acid + Docosenoyl-CoA

122767. R126009
   Icosenoic acid + Tetracosanoyl-CoA <=> Tetracosanoic acid + Icosenoyl-CoA

122768. R126036
   (15Z)-Tetracosenoic acid + Icosenoyl-CoA <=> Icosenoic acid + Tetracosenoyl-CoA

122769. R126064
   (+)-7-Isojasmonic acid CoA + Icosenoic acid <=> (-)-Jasmonic acid + Icosenoyl-CoA

122770. R126089
   Benzylsuccinyl-CoA + Icosenoic acid <=> Benzylsuccinate + Icosenoyl-CoA

122771. R126115
   Cyclohexane-1-carboxyl-CoA + Icosenoic acid <=> Cyclohexane-1-carboxylate + Icosenoyl-CoA

122772. R126140
   Ecgonine + Icosenoyl-CoA <=> Pseudoecgonyl-CoA + Icosenoic acid

122773. R122126
   Citramalate + Pseudoecgonyl-CoA <=> Citramalyl-CoA + Ecgonine

122774. R122091
   Citramalate + Tetradecanoyl-CoA <=> Citramalyl-CoA + Tetradecanoic acid

122775. R122383
   Propenoyl-CoA + Tetradecanoic acid <=> Acrylic acid + Tetradecanoyl-CoA

122776. R122559
   4-Hydroxybutanoic acid + Tetradecanoyl-CoA <=> Tetradecanoic acid + 4-Hydroxybutyryl-CoA

122777. R122641
   3-Hydroxypropionyl-CoA + Tetradecanoic acid <=> 3-Hydroxypropanoate + Tetradecanoyl-CoA

122778. R122725
   Tetradecanoyl-CoA + 2-Methylbutyrate <=> 2-Methylbutanoyl-CoA + Tetradecanoic acid

122779. R122795
   Tetradecanoyl-CoA + Pimelate <=> 6-Carboxyhexanoyl-CoA + Tetradecanoic acid

122780. R122976
   (R)-3-Hydroxybutanoate + Tetradecanoyl-[acp] <=> (3R)-3-Hydroxybutanoyl-[acyl-carrier protein] + Tetradecanoic acid

122781. R125061
   (3R)-3-Hydroxybutanoyl-[acyl-carrier protein] + Aluminum acetoacetate <=> 2 Acetoacetate + (R)-3-Hydroxybutanoate + Acetoacetyl-[acp]

122782. R124951
   But-2-enoyl-[acyl-carrier protein] + Aluminum acetoacetate <=> 2 Acetoacetate + 2-Butenoate + Acetoacetyl-[acp]

122783. R124954
   But-2-enoyl-[acyl-carrier protein] <=> 2-Butenoate + Acetyl-[acyl-carrier protein]

122784. R124955
   But-2-enoyl-[acyl-carrier protein] + 3-Oxodecanoate <=> 2-Butenoate + 3-Oxodecanoyl-[acp]

122785. R124956
   But-2-enoyl-[acyl-carrier protein] + 3-Hydroxyoctanoate <=> 2-Butenoate + (3R)-3-Hydroxyoctanoyl-[acyl-carrier protein]

122786. R124957
   But-2-enoyl-[acyl-carrier protein] + Octanoic acid <=> 2-Butenoate + Octanoyl-[acp]

122787. R124958
   But-2-enoyl-[acyl-carrier protein] + Tetradecanoic acid <=> 2-Butenoate + Tetradecanoyl-[acp]

122788. R124959
   But-2-enoyl-[acyl-carrier protein] + (9Z,12Z,15Z)-Octadecatrienoic acid <=> 2-Butenoate + alpha-Linolenoyl-ACP

122789. R123951
   3-Oxohexanoic acid + alpha-Linolenoyl-ACP <=> 3-Oxohexanoyl-[acp] + (9Z,12Z,15Z)-Octadecatrienoic acid

122790. R123189
   Octadecanoic acid + 3-Oxohexanoyl-[acp] <=> 3-Oxohexanoic acid + Octadecanoyl-[acyl-carrier protein]

122791. R123127
   3-Hydroxy-2-methylpropanoate + 3-Oxohexanoyl-CoA <=> 3-Oxohexanoic acid + 3-Hydroxy-2-methylpropanoyl-CoA

122792. R123267
   Decanoic acid + 3-Oxohexanoyl-CoA <=> 3-Oxohexanoic acid + Decanoyl-CoA

122793. R123270
   Decanoic acid + 3-Oxohexanoyl-[acp] <=> 3-Oxohexanoic acid + Decanoyl-[acp]

122794. R123358
   Hexanoic acid + 3-Oxohexanoyl-CoA <=> 3-Oxohexanoic acid + Hexanoyl-CoA

122795. R123360
   Hexanoic acid + 3-Oxohexanoyl-[acp] <=> 3-Oxohexanoic acid + Hexanoyl-[acp]

122796. R123775
   Octanoyl-CoA + 3-Oxohexanoic acid <=> 3-Oxohexanoyl-CoA + Octanoic acid

122797. R123902
   Eicosanoyl-CoA + 3-Oxohexanoic acid <=> 3-Oxohexanoyl-CoA + Icosanoic acid

122798. R123952
   3-Oxohexanoic acid + (9Z,12Z,15Z)-Octadecatrienoyl-CoA <=> 3-Oxohexanoyl-CoA + (9Z,12Z,15Z)-Octadecatrienoic acid

122799. R123954
   3-Oxohexanoic acid + (5Z,8Z,11Z,14Z,17Z)-Icosapentaenoyl-CoA <=> 3-Oxohexanoyl-CoA + (5Z,8Z,11Z,14Z,17Z)-Icosapentaenoic acid

122800. R123956
   3-Oxohexanoic acid + (4Z,7Z,10Z,13Z,16Z,19Z)-Docosahexaenoyl-CoA <=> 3-Oxohexanoyl-CoA + (4Z,7Z,10Z,13Z,16Z,19Z)-Docosahexaenoic acid

122801. R123960
   3-Oxohexanoic acid + (R)-Phenyllactyl-CoA <=> 3-Oxohexanoyl-CoA + Phenyllactate

122802. R123964
   3-Oxohexanoic acid + (+)-7-Isojasmonic acid CoA <=> 3-Oxohexanoyl-CoA + (-)-Jasmonic acid

122803. R123967
   3-Oxohexanoic acid + Docosanoyl-CoA <=> 3-Oxohexanoyl-CoA + Docosanoic acid

122804. R123968
   3-Oxohexanoic acid + Tetracosanoyl-CoA <=> 3-Oxohexanoyl-CoA + Tetracosanoic acid

122805. R123970
   3-Oxohexanoyl-CoA + Erucic acid <=> 3-Oxohexanoic acid + Docosenoyl-CoA

122806. R123806
   Octanoyl-CoA + Erucic acid <=> Octanoic acid + Docosenoyl-CoA

122807. R123874
   Farnesoyl-CoA + Erucic acid <=> Farnesoic acid + Docosenoyl-CoA

122808. R123855
   Farnesoyl-CoA + Phenyllactate <=> (R)-Phenyllactyl-CoA + Farnesoic acid

122809. R123916
   Eicosanoyl-CoA + Phenyllactate <=> Icosanoic acid + (R)-Phenyllactyl-CoA

122810. R124047
   Phenoxyacetate + (R)-Phenyllactyl-CoA <=> Phenoxyacetyl-CoA + Phenyllactate

122811. R124039
   Phenoxyacetate + (9Z,12Z,15Z)-Octadecatrienoyl-CoA <=> Phenoxyacetyl-CoA + (9Z,12Z,15Z)-Octadecatrienoic acid

122812. R124041
   Phenoxyacetate + (5Z,8Z,11Z,14Z,17Z)-Icosapentaenoyl-CoA <=> Phenoxyacetyl-CoA + (5Z,8Z,11Z,14Z,17Z)-Icosapentaenoic acid

122813. R124043
   Phenoxyacetate + (4Z,7Z,10Z,13Z,16Z,19Z)-Docosahexaenoyl-CoA <=> Phenoxyacetyl-CoA + (4Z,7Z,10Z,13Z,16Z,19Z)-Docosahexaenoic acid

122814. R124051
   Phenoxyacetate + (+)-7-Isojasmonic acid CoA <=> Phenoxyacetyl-CoA + (-)-Jasmonic acid

122815. R124053
   Phenoxyacetate + Docosanoyl-CoA <=> Phenoxyacetyl-CoA + Docosanoic acid

122816. R124054
   Phenoxyacetate + Tetracosanoyl-CoA <=> Phenoxyacetyl-CoA + Tetracosanoic acid

122817. R124056
   Phenoxyacetyl-CoA + Erucic acid <=> Phenoxyacetate + Docosenoyl-CoA

122818. R123932
   Eicosanoyl-CoA + Erucic acid <=> Icosanoic acid + Docosenoyl-CoA

122819. R124143
   3-Oxododecanoyl-CoA + Erucic acid <=> 3-Oxododecanoic acid + Docosenoyl-CoA

122820. R124249
   Glutaconyl-1-CoA + Erucic acid <=> (E)-Glutaconate + Docosenoyl-CoA

122821. R124281
   Chenodeoxycholoyl-CoA + Erucic acid <=> Chenodeoxycholate + Docosenoyl-CoA

122822. R124367
   Tetradecanoyl-CoA + Erucic acid <=> Tetradecanoic acid + Docosenoyl-CoA

122823. R124449
   2-Succinylbenzoate + Docosenoyl-CoA <=> 2-Succinylbenzoyl-CoA + Erucic acid

122824. R123253
   2-Succinylbenzoate + Decanoyl-CoA <=> Decanoic acid + 2-Succinylbenzoyl-CoA

122825. R123239
   Decanoic acid + 3-(Methylthio)propanoyl-CoA <=> Decanoyl-CoA + 3-(Methylthio)propanoate

122826. R123245
   Decanoic acid + Eicosanoyl-CoA <=> Decanoyl-CoA + Icosanoic acid

122827. R123250
   Decanoic acid + Tetradecanoyl-CoA <=> Decanoyl-CoA + Tetradecanoic acid

122828. R123251
   Decanoyl-CoA + 3-Methylbutanoic acid <=> Decanoic acid + 3-Methylbutanoyl-CoA

122829. R123252
   Decanoic acid + gamma-Linolenoyl-CoA <=> Decanoyl-CoA + (6Z,9Z,12Z)-Octadecatrienoic acid

122830. R123255
   Decanoic acid + 2-Methylbut-2-enoyl-CoA <=> Decanoyl-CoA + Tiglic acid

122831. R123257
   Decanoic acid + 8,11,14-Eicosatrienoyl-CoA <=> (8Z,11Z,14Z)-Icosatrienoic acid + Decanoyl-CoA

122832. R122012
   Pentanoate + 8,11,14-Eicosatrienoyl-CoA <=> Pentanoyl-CoA + (8Z,11Z,14Z)-Icosatrienoic acid

122833. R122099
   Citramalate + 8,11,14-Eicosatrienoyl-CoA <=> Citramalyl-CoA + (8Z,11Z,14Z)-Icosatrienoic acid

122834. R122368
   Propenoyl-CoA + (8Z,11Z,14Z)-Icosatrienoic acid <=> Acrylic acid + 8,11,14-Eicosatrienoyl-CoA

122835. R122567
   4-Hydroxybutanoic acid + 8,11,14-Eicosatrienoyl-CoA <=> (8Z,11Z,14Z)-Icosatrienoic acid + 4-Hydroxybutyryl-CoA

122836. R122649
   3-Hydroxypropanoate + 8,11,14-Eicosatrienoyl-CoA <=> (8Z,11Z,14Z)-Icosatrienoic acid + 3-Hydroxypropionyl-CoA

122837. R122712
   8,11,14-Eicosatrienoyl-CoA + 2-Methylbutyrate <=> 2-Methylbutanoyl-CoA + (8Z,11Z,14Z)-Icosatrienoic acid

122838. R122782
   Pimelate + 8,11,14-Eicosatrienoyl-CoA <=> 6-Carboxyhexanoyl-CoA + (8Z,11Z,14Z)-Icosatrienoic acid

122839. R122868
   (R)-2-Hydroxyglutarate + 8,11,14-Eicosatrienoyl-CoA <=> 2-Hydroxyglutaryl-CoA + (8Z,11Z,14Z)-Icosatrienoic acid

122840. R122866
   (R)-2-Hydroxyglutarate + 2-Methylbut-2-enoyl-CoA <=> 2-Hydroxyglutaryl-CoA + Tiglic acid

122841. R122872
   (R)-2-Hydroxyglutarate + (2S)-2-Methylacyl-CoA <=> 2-Hydroxyglutaryl-CoA + 2-Arylpropionate

122842. R122881
   (R)-2-Hydroxyglutarate + L-erythro-3-Methylmalyl-CoA <=> 2-Hydroxyglutaryl-CoA + L-threo-3-Methylmalate

122843. R122883
   (R)-2-Hydroxyglutarate + Malonamoyl-CoA <=> 2-Hydroxyglutaryl-CoA + Monoamide of dicarboxylate

122844. R122884
   (R)-2-Hydroxyglutarate + Benzoyl acetyl-CoA <=> 2-Hydroxyglutaryl-CoA + 3-Oxo-3-phenylpropanoate

122845. R122885
   (R)-2-Hydroxyglutarate + [(1R)-2,2,3-Trimethyl-5-oxocyclopent-3-enyl]acetyl-CoA <=> 2-Hydroxyglutaryl-CoA + 2-Oxo-delta3-4,5,5-trimethylcyclopentenylacetate

122846. R122886
   (R)-2-Hydroxyglutarate + 2-Hydroxyphytanoyl-CoA <=> L-2-Hydroxyphytanate + 2-Hydroxyglutaryl-CoA

122847. R122031
   Pentanoate + 2-Hydroxyphytanoyl-CoA <=> Pentanoyl-CoA + L-2-Hydroxyphytanate

122848. R122118
   Citramalate + 2-Hydroxyphytanoyl-CoA <=> Citramalyl-CoA + L-2-Hydroxyphytanate

122849. R122207
   3-Oxoadipate + 2-Hydroxyphytanoyl-CoA <=> 3-Oxoadipyl-CoA + L-2-Hydroxyphytanate

122850. R122206
   3-Oxoadipate + [(1R)-2,2,3-Trimethyl-5-oxocyclopent-3-enyl]acetyl-CoA <=> 3-Oxoadipyl-CoA + 2-Oxo-delta3-4,5,5-trimethylcyclopentenylacetate

122851. R122208
   3-Oxoadipate + Benzylsuccinyl-CoA <=> 3-Oxoadipyl-CoA + Benzylsuccinate

122852. R122209
   3-Oxoadipyl-CoA + Cyclohexane-1-carboxylate <=> 3-Oxoadipate + Cyclohexane-1-carboxyl-CoA

122853. R122210
   3-Oxoadipate + 4-Hydroxybutyryl-CoA <=> 4-Hydroxybutanoic acid + 3-Oxoadipyl-CoA

122854. R122211
   3-Oxoadipate + (3R)-3-Isopropenyl-6-oxoheptanoyl-CoA <=> 3-Oxoadipyl-CoA + (3R)-3-Isopropenyl-6-oxoheptanoate

122855. R122212
   3-Oxoadipate + trans-2-Methyl-5-isopropylhexa-2,5-dienoyl-CoA <=> 3-Oxoadipyl-CoA + trans-2-Methyl-5-isopropylhexa-2,5-dienoic acid

122856. R122213
   3-Oxoadipyl-CoA + 3-Isopropyl-3-butenoic acid <=> 3-Oxoadipate + 3-Isopropylbut-3-enoyl-CoA

122857. R122215
   3-Oxoadipate + Pseudoecgonyl-CoA <=> 3-Oxoadipyl-CoA + Ecgonine

122858. R127306
   CoA|CoenzymeA|CoA-SH| + 3-Oxoadipate <=> H2O + 3-Oxoadipyl-CoA

122859. R130919
   H2O + 3-Oxoadipyl-CoA <=> Acetyl-CoA|Acetylcoenzyme A| + Succinate

122860. R130835
   H2O + 3-Oxostearoyl-CoA <=> Acetyl-CoA|Acetylcoenzyme A| + Hexadecanoic acid

122861. R130845
   H2O + 3-Oxo-OPC4-CoA <=> Acetyl-CoA|Acetylcoenzyme A| + (-)-Jasmonic acid

122862. R130846
   H2O + (6Z,9Z,12Z,15Z,18Z,21Z)-3-Oxotetracosahexa-6,9,12,15,18,21-enoyl-CoA <=> Acetyl-CoA|Acetylcoenzyme A| + (4Z,7Z,10Z,13Z,16Z,19Z)-Docosahexaenoic acid

122863. R130852
   H2O + p-Coumaroyl-diketide-CoA <=> Acetyl-CoA|Acetylcoenzyme A| + 4-Coumarate

122864. R130876
   H2O + 3-Oxoacyl-CoA <=> Acetyl-CoA|Acetylcoenzyme A| + Carboxylate

122865. R130877
   H2O + Acetoacetyl-CoA <=> Acetyl-CoA|Acetylcoenzyme A| + Acetate

122866. R130941
   H2O + 3-Oxopalmitoyl-CoA <=> Acetyl-CoA|Acetylcoenzyme A| + Tetradecanoic acid

122867. R130942
   H2O + 3-Oxotetradecanoyl-CoA <=> Acetyl-CoA|Acetylcoenzyme A| + Dodecanoic acid

122868. R123653
   Dodecanoic acid + 3alpha,7alpha,12alpha-Trihydroxy-5beta-cholestanoyl-CoA <=> Lauroyl-CoA + 3alpha,7alpha,12alpha-Trihydroxy-5beta-cholestanoate

122869. R123656
   Dodecanoic acid + L-erythro-3-Methylmalyl-CoA <=> Lauroyl-CoA + L-threo-3-Methylmalate

122870. R123658
   Lauroyl-CoA + Fluoroacetate <=> Dodecanoic acid + Fluoroacetyl-CoA

122871. R122721
   2-Methylbutanoyl-CoA + Fluoroacetate <=> 2-Methylbutyrate + Fluoroacetyl-CoA

122872. R122628
   3-Hydroxypropionyl-CoA + 2-Methylbutyrate <=> 3-Hydroxypropanoate + 2-Methylbutanoyl-CoA

122873. R122579
   4-Hydroxybutanoic acid + 3-Hydroxypropionyl-CoA <=> 3-Hydroxypropanoate + 4-Hydroxybutyryl-CoA

122874. R122121
   Citramalyl-CoA + 4-Hydroxybutanoic acid <=> Citramalate + 4-Hydroxybutyryl-CoA

122875. R122093
   Citramalate + gamma-Linolenoyl-CoA <=> Citramalyl-CoA + (6Z,9Z,12Z)-Octadecatrienoic acid

122876. R122006
   Pentanoate + gamma-Linolenoyl-CoA <=> Pentanoyl-CoA + (6Z,9Z,12Z)-Octadecatrienoic acid

122877. R122385
   Propenoyl-CoA + (6Z,9Z,12Z)-Octadecatrienoic acid <=> Acrylic acid + gamma-Linolenoyl-CoA

122878. R122561
   4-Hydroxybutanoic acid + gamma-Linolenoyl-CoA <=> (6Z,9Z,12Z)-Octadecatrienoic acid + 4-Hydroxybutyryl-CoA

122879. R122643
   3-Hydroxypropionyl-CoA + (6Z,9Z,12Z)-Octadecatrienoic acid <=> 3-Hydroxypropanoate + gamma-Linolenoyl-CoA

122880. R122727
   gamma-Linolenoyl-CoA + 2-Methylbutyrate <=> 2-Methylbutanoyl-CoA + (6Z,9Z,12Z)-Octadecatrienoic acid

122881. R122797
   Pimelate + gamma-Linolenoyl-CoA <=> 6-Carboxyhexanoyl-CoA + (6Z,9Z,12Z)-Octadecatrienoic acid

122882. R123343
   Hexanoic acid + gamma-Linolenoyl-CoA <=> Hexanoyl-CoA + (6Z,9Z,12Z)-Octadecatrienoic acid

122883. R123324
   Hexanoic acid + Fluoroacetyl-CoA <=> Hexanoyl-CoA + Fluoroacetate

122884. R123330
   Hexanoic acid + 3-(Methylthio)propanoyl-CoA <=> Hexanoyl-CoA + 3-(Methylthio)propanoate

122885. R123334
   Hexanoic acid + Octanoyl-CoA <=> Hexanoyl-CoA + Octanoic acid

122886. R123336
   Hexanoic acid + Eicosanoyl-CoA <=> Hexanoyl-CoA + Icosanoic acid

122887. R123341
   Hexanoic acid + Tetradecanoyl-CoA <=> Hexanoyl-CoA + Tetradecanoic acid

122888. R123342
   Hexanoyl-CoA + 3-Methylbutanoic acid <=> Hexanoic acid + 3-Methylbutanoyl-CoA

122889. R123344
   2-Succinylbenzoate + Hexanoyl-CoA <=> Hexanoic acid + 2-Succinylbenzoyl-CoA

122890. R123346
   Hexanoic acid + 2-Methylbut-2-enoyl-CoA <=> Hexanoyl-CoA + Tiglic acid

122891. R123348
   Hexanoic acid + 8,11,14-Eicosatrienoyl-CoA <=> (8Z,11Z,14Z)-Icosatrienoic acid + Hexanoyl-CoA

122892. R123120
   3-Hydroxy-2-methylpropanoate + 8,11,14-Eicosatrienoyl-CoA <=> (8Z,11Z,14Z)-Icosatrienoic acid + 3-Hydroxy-2-methylpropanoyl-CoA

122893. R123783
   8,11,14-Eicosatrienoyl-CoA + Octanoic acid <=> Octanoyl-CoA + (8Z,11Z,14Z)-Icosatrienoic acid

122894. R123661
   Lauroyl-CoA + Octanoic acid <=> Octanoyl-CoA + Dodecanoic acid

122895. R123769
   Octanoic acid + 3-[(3aS,4S,7aS)-7a-Methyl-1,5-dioxo-octahydro-1H-inden-4-yl]propanoyl-CoA <=> Octanoyl-CoA + 3-[(3aS,4S,7aS)-7a-Methyl-1,5-dioxo-octahydro-1H-inden-4-yl]propanoate

122896. R123770
   Octanoic acid + beta-Phenylalanoyl-CoA <=> Octanoyl-CoA + L-beta-Phenylalanine

122897. R123771
   3-Oxodecanoyl-CoA + Octanoic acid <=> Octanoyl-CoA + 3-Oxodecanoate

122898. R123772
   (S)-3-Hydroxyoctanoyl-CoA + Octanoic acid <=> Octanoyl-CoA + 3-Hydroxyoctanoate

122899. R123773
   Octanoyl-CoA + 3-Hydroxyisovalerate <=> 3-Hydroxyisovaleryl-CoA + Octanoic acid

122900. R123131
   3-Hydroxy-2-methylpropanoate + 3-Hydroxyisovaleryl-CoA <=> 3-Hydroxy-2-methylpropanoyl-CoA + 3-Hydroxyisovalerate

122901. R123276
   Decanoic acid + 3-Hydroxyisovaleryl-CoA <=> Decanoyl-CoA + 3-Hydroxyisovalerate

122902. R123365
   Hexanoic acid + 3-Hydroxyisovaleryl-CoA <=> Hexanoyl-CoA + 3-Hydroxyisovalerate

122903. R123900
   Eicosanoyl-CoA + 3-Hydroxyisovalerate <=> 3-Hydroxyisovaleryl-CoA + Icosanoic acid

122904. R124012
   3-Oxohexanoic acid + 3-Hydroxyisovaleryl-CoA <=> 3-Oxohexanoyl-CoA + 3-Hydroxyisovalerate

122905. R124085
   Phenoxyacetate + 3-Hydroxyisovaleryl-CoA <=> Phenoxyacetyl-CoA + 3-Hydroxyisovalerate

122906. R124181
   3-Oxododecanoic acid + 3-Hydroxyisovaleryl-CoA <=> 3-Oxododecanoyl-CoA + 3-Hydroxyisovalerate

122907. R124212
   Glutaconyl-1-CoA + 3-Hydroxyisovalerate <=> (E)-Glutaconate + 3-Hydroxyisovaleryl-CoA

122908. R124205
   Glutaconyl-1-CoA + 13,16-Docosadienoic acid <=> (E)-Glutaconate + (13Z,16Z)-Docosadi-13,16-enoyl-CoA

122909. R123894
   Eicosanoyl-CoA + 13,16-Docosadienoic acid <=> Icosanoic acid + (13Z,16Z)-Docosadi-13,16-enoyl-CoA

122910. R123972
   3-Oxohexanoyl-CoA + 13,16-Docosadienoic acid <=> 3-Oxohexanoic acid + (13Z,16Z)-Docosadi-13,16-enoyl-CoA

122911. R124058
   Phenoxyacetyl-CoA + 13,16-Docosadienoic acid <=> Phenoxyacetate + (13Z,16Z)-Docosadi-13,16-enoyl-CoA

122912. R124145
   3-Oxododecanoyl-CoA + 13,16-Docosadienoic acid <=> 3-Oxododecanoic acid + (13Z,16Z)-Docosadi-13,16-enoyl-CoA

122913. R124283
   Chenodeoxycholoyl-CoA + 13,16-Docosadienoic acid <=> Chenodeoxycholate + (13Z,16Z)-Docosadi-13,16-enoyl-CoA

122914. R124334
   Tetradecanoyl-CoA + 13,16-Docosadienoic acid <=> Tetradecanoic acid + (13Z,16Z)-Docosadi-13,16-enoyl-CoA

122915. R124451
   2-Succinylbenzoate + (13Z,16Z)-Docosadi-13,16-enoyl-CoA <=> 2-Succinylbenzoyl-CoA + 13,16-Docosadienoic acid

122916. R124512
   5-Hydroxypentanoyl-CoA + 13,16-Docosadienoic acid <=> 5-Hydroxypentanoate + (13Z,16Z)-Docosadi-13,16-enoyl-CoA

122917. R124557
   3-Methylbutanoyl-CoA + 13,16-Docosadienoic acid <=> 3-Methylbutanoic acid + (13Z,16Z)-Docosadi-13,16-enoyl-CoA

122918. R124619
   4-Acetamidobutanoyl-CoA + 13,16-Docosadienoic acid <=> 4-Acetamidobutanoate + (13Z,16Z)-Docosadi-13,16-enoyl-CoA

122919. R124674
   2-Hydroxyphytanoyl-CoA + 13,16-Docosadienoic acid <=> L-2-Hydroxyphytanate + (13Z,16Z)-Docosadi-13,16-enoyl-CoA

122920. R124716
   gamma-Linolenoyl-CoA + 13,16-Docosadienoic acid <=> (6Z,9Z,12Z)-Octadecatrienoic acid + (13Z,16Z)-Docosadi-13,16-enoyl-CoA

122921. R124784
   8,11,14-Eicosatrienoyl-CoA + 13,16-Docosadienoic acid <=> (8Z,11Z,14Z)-Icosatrienoic acid + (13Z,16Z)-Docosadi-13,16-enoyl-CoA

122922. R124824
   2-Methylbut-2-enoyl-CoA + 13,16-Docosadienoic acid <=> Tiglic acid + (13Z,16Z)-Docosadi-13,16-enoyl-CoA

122923. R124922
   Malonamoyl-CoA + 13,16-Docosadienoic acid <=> Monoamide of dicarboxylate + (13Z,16Z)-Docosadi-13,16-enoyl-CoA

122924. R124985
   Deoxycholoyl-CoA + 13,16-Docosadienoic acid <=> Deoxycholic acid + (13Z,16Z)-Docosadi-13,16-enoyl-CoA

122925. R125034
   3alpha,7alpha-Dihydroxy-5beta-cholestanate + (13Z,16Z)-Docosadi-13,16-enoyl-CoA <=> 13,16-Docosadienoic acid + (25R)-3alpha,7alpha-Dihydroxy-5beta-cholestanoyl-CoA

122926. R125083
   3alpha,7alpha-Dihydroxy-5beta-cholestanoyl-CoA + 13,16-Docosadienoic acid <=> 3alpha,7alpha-Dihydroxy-5beta-cholestanate + (13Z,16Z)-Docosadi-13,16-enoyl-CoA

122927. R125144
   3alpha,7alpha,12alpha-Trihydroxy-5beta-cholestanoyl-CoA + 13,16-Docosadienoic acid <=> 3alpha,7alpha,12alpha-Trihydroxy-5beta-cholestanoate + (13Z,16Z)-Docosadi-13,16-enoyl-CoA

122928. R125192
   OPC8-CoA + 13,16-Docosadienoic acid <=> 8-[(1R,2R)-3-Oxo-2-{(Z)-pent-2-enyl}cyclopentyl]octanoate + (13Z,16Z)-Docosadi-13,16-enoyl-CoA

122929. R125230
   (2S)-2-Methylacyl-CoA + 13,16-Docosadienoic acid <=> 2-Arylpropionate + (13Z,16Z)-Docosadi-13,16-enoyl-CoA

122930. R125276
   3-Oxodecanoyl-CoA + 13,16-Docosadienoic acid <=> (13Z,16Z)-Docosadi-13,16-enoyl-CoA + 3-Oxodecanoate

122931. R125315
   (S)-3-Hydroxyoctanoyl-CoA + 13,16-Docosadienoic acid <=> (13Z,16Z)-Docosadi-13,16-enoyl-CoA + 3-Hydroxyoctanoate

122932. R125379
   (R)-Phenyllactyl-CoA + 13,16-Docosadienoic acid <=> Phenyllactate + (13Z,16Z)-Docosadi-13,16-enoyl-CoA

122933. R125454
   3-Hydroxyisovaleryl-CoA + 13,16-Docosadienoic acid <=> (13Z,16Z)-Docosadi-13,16-enoyl-CoA + 3-Hydroxyisovalerate

122934. R125490
   L-erythro-3-Methylmalyl-CoA + 13,16-Docosadienoic acid <=> L-threo-3-Methylmalate + (13Z,16Z)-Docosadi-13,16-enoyl-CoA

122935. R125525
   2-Methylfumaryl-CoA + 13,16-Docosadienoic acid <=> Mesaconate + (13Z,16Z)-Docosadi-13,16-enoyl-CoA

122936. R125586
   Adipyl-CoA + 13,16-Docosadienoic acid <=> Adipate + (13Z,16Z)-Docosadi-13,16-enoyl-CoA

122937. R125623
   Fluoroacetate + (13Z,16Z)-Docosadi-13,16-enoyl-CoA <=> 13,16-Docosadienoic acid + Fluoroacetyl-CoA

122938. R125666
   Fe(III)dicitrate + (13Z,16Z)-Docosadi-13,16-enoyl-CoA <=> Citrate + (3S)-Citryl-CoA + 13,16-Docosadienoic acid

122939. R125740
   (9Z,12Z,15Z)-Octadecatrienoyl-CoA + 13,16-Docosadienoic acid <=> (9Z,12Z,15Z)-Octadecatrienoic acid + (13Z,16Z)-Docosadi-13,16-enoyl-CoA

122940. R125777
   (5Z,8Z,11Z,14Z,17Z)-Icosapentaenoyl-CoA + 13,16-Docosadienoic acid <=> (5Z,8Z,11Z,14Z,17Z)-Icosapentaenoic acid + (13Z,16Z)-Docosadi-13,16-enoyl-CoA

122941. R125810
   (4Z,7Z,10Z,13Z,16Z,19Z)-Docosahexaenoyl-CoA + 13,16-Docosadienoic acid <=> (4Z,7Z,10Z,13Z,16Z,19Z)-Docosahexaenoic acid + (13Z,16Z)-Docosadi-13,16-enoyl-CoA

122942. R125852
   Benzoyl acetyl-CoA + 13,16-Docosadienoic acid <=> 3-Oxo-3-phenylpropanoate + (13Z,16Z)-Docosadi-13,16-enoyl-CoA

122943. R125885
   [(1R)-2,2,3-Trimethyl-5-oxocyclopent-3-enyl]acetyl-CoA + 13,16-Docosadienoic acid <=> 2-Oxo-delta3-4,5,5-trimethylcyclopentenylacetate + (13Z,16Z)-Docosadi-13,16-enoyl-CoA

122944. R125927
   3-(Methylthio)propanoate + (13Z,16Z)-Docosadi-13,16-enoyl-CoA <=> 13,16-Docosadienoic acid + 3-(Methylthio)propanoyl-CoA

122945. R125956
   Docosanoyl-CoA + 13,16-Docosadienoic acid <=> Docosanoic acid + (13Z,16Z)-Docosadi-13,16-enoyl-CoA

122946. R125984
   Docosenoyl-CoA + 13,16-Docosadienoic acid <=> Erucic acid + (13Z,16Z)-Docosadi-13,16-enoyl-CoA

122947. R126011
   Tetracosanoyl-CoA + 13,16-Docosadienoic acid <=> Tetracosanoic acid + (13Z,16Z)-Docosadi-13,16-enoyl-CoA

122948. R126037
   Tetracosenoyl-CoA + 13,16-Docosadienoic acid <=> (15Z)-Tetracosenoic acid + (13Z,16Z)-Docosadi-13,16-enoyl-CoA

122949. R126065
   (+)-7-Isojasmonic acid CoA + 13,16-Docosadienoic acid <=> (-)-Jasmonic acid + (13Z,16Z)-Docosadi-13,16-enoyl-CoA

122950. R126090
   Benzylsuccinyl-CoA + 13,16-Docosadienoic acid <=> Benzylsuccinate + (13Z,16Z)-Docosadi-13,16-enoyl-CoA

122951. R126116
   Cyclohexane-1-carboxyl-CoA + 13,16-Docosadienoic acid <=> Cyclohexane-1-carboxylate + (13Z,16Z)-Docosadi-13,16-enoyl-CoA

122952. R126141
   Ecgonine + (13Z,16Z)-Docosadi-13,16-enoyl-CoA <=> Pseudoecgonyl-CoA + 13,16-Docosadienoic acid

122953. R122402
   Propenoyl-CoA + Ecgonine <=> Acrylic acid + Pseudoecgonyl-CoA

122954. R122593
   4-Hydroxybutanoic acid + Pseudoecgonyl-CoA <=> Ecgonine + 4-Hydroxybutyryl-CoA

122955. R40427
   AMP + Benzoylecgonine <=> 5'-Benzoylphosphoadenosine + Ecgonine

122956. R40335
   AMP + 17beta-Hydroxyestr-4-en-3-one benzoate <=> 5'-Benzoylphosphoadenosine + Nandrolone

122957. R40425
   AMP + 10-Deacetylbaccatin III <=> 5'-Benzoylphosphoadenosine + 10-Deacetyl-2-debenzoylbaccatin III

122958. R127123
   H2O + 10-Deacetylbaccatin III <=> Benzoate + 10-Deacetyl-2-debenzoylbaccatin III

122959. R127084
   H2O + Benzoylecgonine <=> Benzoate + Ecgonine

122960. R127263
   CoA|CoenzymeA|CoA-SH| + Benzoate <=> H2O + S-Benzoate coenzyme A

122961. R132871
   2,3-Dihydro-2,3-dihydroxybenzoyl-CoA <=> Hydrogen peroxide|H2O2|Oxydol| + S-Benzoate coenzyme A

122962. R132672
   Glycerol <=> Hydrogen peroxide|H2O2|Oxydol| + Allyl alcohol

122963. R129564
   L-Cysteine + Allyl alcohol <=> H2O + S-Allyl-L-cysteine

122964. R132377
   H2O + Allyl alcohol <=> Propane-1,2-diol

122965. R129517
   Propane-1,2-diol + Coenzyme M <=> H2O + (R)-2-Hydroxypropyl-CoM

122966. R129622
   H2O + (2R)-1,2-Epoxypropane <=> Propane-1,2-diol

122967. R130394
   H2O + (-)-erythro-(2R,3R)-Dihydroxybutylamide <=> CO2 + Ammonia + Propane-1,2-diol

122968. R132594
   Propane-1,2-diol <=> H2O + Acetone

122969. R132179
   3-Hydroxyisovalerate <=> Acetate + Acetone

122970. R137410
   H2O + 3-Oxobutanamide <=> Acetone + Carbamate

122971. R133041
   H2O + Cyanate <=> Carbamate

122972. R137407
   H2O + 2-Oxosuccinamate <=> Pyruvate + Carbamate

122973. R137409
   H2O + Malonamoyl-CoA <=> Acetyl-CoA|Acetylcoenzyme A| + Carbamate

122974. R137411
   H2O + C-9 Reduced nonaketamide <=> Carbamate + 9-Hydroxy-3,5,7,11,13,15,17-octaoxo-octadecanoyl-[acp]

122975. R130943
   H2O + 3-Oxododecanoyl-CoA <=> Acetyl-CoA|Acetylcoenzyme A| + Decanoic acid

122976. R123260
   Decanoic acid + 3alpha,7alpha-Dihydroxy-5beta-cholestanoyl-CoA <=> 3alpha,7alpha-Dihydroxy-5beta-cholestanate + Decanoyl-CoA

122977. R123187
   Octadecanoic acid + 3alpha,7alpha-Dihydroxy-5beta-cholestanoyl-CoA <=> Stearoyl-CoA + 3alpha,7alpha-Dihydroxy-5beta-cholestanate

122978. R123351
   Hexanoic acid + 3alpha,7alpha-Dihydroxy-5beta-cholestanoyl-CoA <=> 3alpha,7alpha-Dihydroxy-5beta-cholestanate + Hexanoyl-CoA

122979. R123616
   3-Oxo acid + 3alpha,7alpha-Dihydroxy-5beta-cholestanoyl-CoA <=> 3-Oxoacyl-CoA + 3alpha,7alpha-Dihydroxy-5beta-cholestanate

122980. R123614
   3-Oxo acid + 2-Methylbut-2-enoyl-CoA <=> 3-Oxoacyl-CoA + Tiglic acid

122981. R123618
   3-Oxo acid + trans-2-Methyl-5-isopropylhexa-2,5-dienoyl-CoA <=> 3-Oxoacyl-CoA + trans-2-Methyl-5-isopropylhexa-2,5-dienoic acid

122982. R123619
   3-Oxo acid + 5-Hydroxyferuloyl-CoA <=> 3-Oxoacyl-CoA + 5-Hydroxyferulic acid methyl ester

122983. R127273
   H2O + 3-Oxoacyl-CoA <=> CoA|CoenzymeA|CoA-SH| + 3-Oxo acid

122984. R127207
   CoA|CoenzymeA|CoA-SH| + Deoxycholic acid <=> H2O + Deoxycholoyl-CoA

122985. R124123
   3-Oxododecanoic acid + Deoxycholoyl-CoA <=> Deoxycholic acid + 3-Oxododecanoyl-CoA

122986. R124226
   Glutaconyl-1-CoA + Deoxycholic acid <=> (E)-Glutaconate + Deoxycholoyl-CoA

122987. R124263
   Chenodeoxycholate + Deoxycholoyl-CoA <=> Deoxycholic acid + Chenodeoxycholoyl-CoA

122988. R124348
   Tetradecanoic acid + Deoxycholoyl-CoA <=> Tetradecanoyl-CoA + Deoxycholic acid

122989. R123662
   Tetradecanoyl-CoA + Dodecanoic acid <=> Lauroyl-CoA + Tetradecanoic acid

122990. R123660
   Lauroyl-CoA + 2-Arylpropionate <=> Dodecanoic acid + (2S)-2-Methylacyl-CoA

122991. R123663
   Eicosanoyl-CoA + Dodecanoic acid <=> Lauroyl-CoA + Icosanoic acid

122992. R123664
   Dodecanoic acid + gamma-Linolenoyl-CoA <=> Lauroyl-CoA + (6Z,9Z,12Z)-Octadecatrienoic acid

122993. R123666
   Dodecanoic acid + (5Z,8Z,11Z,14Z,17Z)-Icosapentaenoyl-CoA <=> Lauroyl-CoA + (5Z,8Z,11Z,14Z,17Z)-Icosapentaenoic acid

122994. R123667
   Dodecanoic acid + (4Z,7Z,10Z,13Z,16Z,19Z)-Docosahexaenoyl-CoA <=> Lauroyl-CoA + (4Z,7Z,10Z,13Z,16Z,19Z)-Docosahexaenoic acid

122995. R123668
   Dodecanoic acid + Benzoyl acetyl-CoA <=> Lauroyl-CoA + 3-Oxo-3-phenylpropanoate

122996. R123669
   Dodecanoic acid + [(1R)-2,2,3-Trimethyl-5-oxocyclopent-3-enyl]acetyl-CoA <=> Lauroyl-CoA + 2-Oxo-delta3-4,5,5-trimethylcyclopentenylacetate

122997. R123670
   Lauroyl-CoA + 3-Methylbutanoic acid <=> Dodecanoic acid + 3-Methylbutanoyl-CoA

122998. R123671
   Lauroyl-CoA + 3-(Methylthio)propanoate <=> Dodecanoic acid + 3-(Methylthio)propanoyl-CoA

122999. R122393
   Propenoyl-CoA + 3-(Methylthio)propanoate <=> Acrylic acid + 3-(Methylthio)propanoyl-CoA

123000. R122545
   4-Hydroxybutanoic acid + 3-(Methylthio)propanoyl-CoA <=> 3-(Methylthio)propanoate + 4-Hydroxybutyryl-CoA

123001. R122627
   3-Hydroxypropionyl-CoA + 3-(Methylthio)propanoate <=> 3-Hydroxypropanoate + 3-(Methylthio)propanoyl-CoA

123002. R122734
   2-Methylbutyrate + 3-(Methylthio)propanoyl-CoA <=> 2-Methylbutanoyl-CoA + 3-(Methylthio)propanoate

123003. R122804
   6-Carboxyhexanoyl-CoA + 3-(Methylthio)propanoate <=> Pimelate + 3-(Methylthio)propanoyl-CoA

123004. R123742
   Geranoyl-CoA + 3-(Methylthio)propanoate <=> Geranic acid + 3-(Methylthio)propanoyl-CoA

123005. R123736
   Geranoyl-CoA + (5Z,8Z,11Z,14Z,17Z)-Icosapentaenoic acid <=> (5Z,8Z,11Z,14Z,17Z)-Icosapentaenoyl-CoA + Geranic acid